AGORA2 Prevotella baroniae DSM 16972 JCM 13447: Fatty acid oxidation
Organism: Prevotella baroniae DSM 16972 JCM 13447
3 reactions and 3 genes.
Reactions are grouped by the subsystem they have in other AGORA2 strains.

reaction | equation | compartment | EC | gene rule | PMID
Acetyl Coenzyme A Carboxylase | Acetyl-CoA + ATP + Bicarbonate => ADP + proton + Malonyl-CoA + hydrogenphosphate | cytoplasm | 6.4.1.2 | - | -
Malonyl Coenzyme A-Acp Transacylase | acyl carrier protein + Malonyl-CoA <=> Coenzyme A + Malonyl-[acyl-carrier protein] | cytoplasm | 2.3.1.85 | K334_RS0100150 | -
Acetyl Coenzyme A Acp Transacylase | acyl carrier protein + Acetyl-CoA <=> Acetyl-ACP + Coenzyme A | cytoplasm | 2.3.1.38 | K334_RS0111165 and K334_RS0106350 | -

Genes: K334_RS0111165, K334_RS0106350, K334_RS0100150